KBase model GCF_000011445.1: genome-scale metabolic model of Mycoplasma mycoides subsp. mycoides SC str. PG1

The model has 740 reactions, 713 metabolites and 280 genes. Metabolites by compartment: cytosol 655, extracellular space 58.
The model file names no subsystems; reactions are grouped by the subsystem or pathway that their identifiers have in BiGG, VMH, KEGG or MetaCyc, so a group may be only a fragment of its pathway.

Subsystems (reactions, genes):
- Reactions with no subsystem: 158, 122
- Glycerophospholipid metabolism: 77, 8
- Exchange and demand reactions: 59, 0
- Pyrimidine metabolism: 46, 21
- Purine metabolism: 37, 19
- Transport: 33, 13
- Porphyrin and chlorophyll metabolism: 17, 1
- Transport, Inner Membrane: 16, 22
- Lipopolysaccharide biosynthesis: 16, 0
- Glycolysis / Gluconeogenesis: 14, 12
- Pantothenate and CoA biosynthesis: 11, 3
- Ubiquinone and other terpenoid-quinone biosynthesis: 11, 0
- Nicotinate and nicotinamide metabolism: 10, 7
- Lipopolysaccharide Biosynthesis / Recycling: 10, 0
- Amino sugar and nucleotide sugar metabolism: 9, 10
- Riboflavin metabolism: 9, 2
- Terpenoid backbone biosynthesis: 9, 0
- Glycine, serine and threonine metabolism: 7, 2
- Folate biosynthesis: 7, 2
- Lysine biosynthesis: 6, 2
- Inorganic Ion Transport and Metabolism: 5, 3
- Arginine and proline metabolism: 5, 2
- Alanine, aspartate and glutamate metabolism: 5, 3
- One carbon pool by folate: 5, 2
- Pentose phosphate pathway: 5, 6
- Cysteine and methionine metabolism: 5, 2
- Oxidative Phosphorylation: 4, 4
- Pyruvate metabolism: 4, 2
- Thiamine metabolism: 4, 1
- Fatty acid biosynthesis: 4, 0
- Nitrogen metabolism: 4, 0
- Histidine metabolism: 4, 0
- Phenylalanine, tyrosine and tryptophan biosynthesis: 4, 0
- Valine, leucine and isoleucine biosynthesis: 4, 0
- Tyrosine metabolism: 4, 0
- Streptomycin biosynthesis: 4, 0
- Methane metabolism: 3, 3
- Vitamin B6 metabolism: 3, 1
- Fructose and mannose metabolism: 3, 5
- Starch and sucrose metabolism: 3, 2
- Galactose metabolism: 3, 9
- Propanoate metabolism: 3, 2
- Peptidoglycan biosynthesis: 3, 0
- D-Arginine and D-ornithine metabolism: 3, 0
- Synthesis and degradation of ketone bodies: 3, 0
- Cofactor and Prosthetic Group Biosynthesis: 3, 0
- Valine, leucine and isoleucine degradation: 3, 0
- Citrate cycle (TCA cycle): 3, 0
- Fatty Acid Degradation: 3, 0
- Tryptophan metabolism: 3, 0
- Taurine and hypotaurine metabolism: 2, 2
- Carbon fixation in photosynthetic organisms: 2, 3
- Alternate Carbon Metabolism: 2, 1
- Glutathione metabolism: 2, 5
- Lipid A-core biosynthesis (E. coli K-12): 2, 0
- superpathway of chorismate metabolism: 2, 0
- Benzoate degradation: 2, 0
- D-Glutamine and D-glutamate metabolism: 2, 0
- Phenylalanine metabolism: 2, 0
- Valine, leucine, and isoleucine metabolism: 2, 0
- beta-Alanine metabolism: 2, 0
- Glyoxylate and dicarboxylate metabolism: 2, 0
- Caffeine metabolism: 2, 0
- D-Alanine metabolism: 2, 0
- (aminomethyl)phosphonate degradation: 1, 1
- Transport, Vacuolar: 1, 0
- glycerol degradation I: 1, 1
- superpathway of phospholipid biosynthesis I (bacteria): 1, 2
- Pentose and glucuronate interconversions: 1, 2
- Lipoic acid metabolism: 1, 2
- Lysine degradation: 1, 0
- Oxidoreduction of electron transfer metabolites: 1, 3
- glycerol degradation V: 1, 3
- ATP biosynthesis: 1, 5
- superpathway of methylglyoxal degradation: 1, 1
- Glycerolipid metabolism: 1, 1
- Channel-type facilitator: 1, 2
- Nucleotide Metabolism: 1, 1
- sedoheptulose bisphosphate bypass: 1, 1
- superpathway of purines degradation in plants: 1, 0
- Vitamins and Cofactor Biosynthesis: 1, 0
- L-lysine biosynthesis I: 1, 0
- Central Metabolism: 1, 0
- hydrogen oxidation III (anaerobic, NADP): 1, 0
- Threonine and Lysine Metabolism: 1, 0
- Cell Envelope Biosynthesis: 1, 0
- superpathway of branched chain amino acid biosynthesis: 1, 0
- Pyridoxine Metabolism: 1, 0
- Membrane Metabolism: 1, 0
- superpathway of (Kdo)2-lipid A biosynthesis: 1, 0
- Aminobenzoate degradation: 1, 0
- Teichoic acid biosynthesis: 1, 0
- Sulfur metabolism: 1, 0
- Biosynthesis of siderophore group nonribosomal peptides: 1, 0
- UTP and CTP dephosphorylation II: 1, 0
- Nucleotides and nucleic acids: 1, 0
- Naphthalene degradation: 1, 0
- Fatty acid synthesis: 1, 0
- Transport, extracellular: 1, 0
- Fatty acid activation: 1, 0
- Cell wall biosynthesis: 1, 0
- L-isoleucine degradation I: 1, 0

Biomass reaction GramNegativeBiomass auto biomass: 35.5403 H2O + 40.1102 ATP + 0.00309647 NAD + 0.00309647 NADP + 0.00309647 CoA + 0.00309647 FAD + 0.00309647 Pyridoxal phosphate + 0.00309647 S-Adenosyl-L-methionine + 0.219088 L-Glutamate + 0.00309647 Heme + 0.00309647 Mn2+ + 0.50987 Glycine + 0.00309647 Zn2+ + 0.427934 L-Alanine + 0.135407 GTP + 0.285438 L-Lysine + 0.200831 L-Aspartate + 0.00309647 GSH + 0.00309647 Sulfate + 0.246697 L-Arginine + 0.0841036 CTP + 0.219088 L-Glutamine + 0.179456 L-Serine + 0.00309647 TPP + 0.00309647 Cu2+ + 0.127801 L-Methionine + 0.0908319 UTP + 0.00309647 Ca2+ + 0.0472019 L-Tryptophan + 0.154519 L-Phenylalanine + 0.120677 L-Tyrosine + 0.0761465 L-Cysteine + 0.00309647 Tetrahydrofolate + 0.00309647 Cl- + 0.375389 L-Leucine + 0.024358 dATP + 0.00309647 Putrescine + 0.0792636 L-Histidine + 0.184355 L-Proline + 0.200831 L-Asparagine + 0.00309647 Co2+ + 0.352233 L-Valine + 0.211073 L-Threonine + 0.00309647 Calomide + 0.00309647 10-Formyltetrahydrofolate + 0.00309647 K+ + 0.00309647 Riboflavin + 0.00769199 dGTP + 0.00309647 Mg + 0.00309647 Spermidine + 0.241799 L-Isoleucine + 0.00309647 5-Methyltetrahydrofolate + 0.00769199 dCTP + 0.024358 TTP + 0.00309647 Siroheme + 0.0250106 Bactoprenyl diphosphate + 0.00309647 Fe2+ + 0.00309647 fe3 + 0.00309647 ACP + 0.00309647 2-Demethylmenaquinone 8 + 0.0250106 core oligosaccharide lipid A + 0.00309647 Menaquinone 8 + 0.010648 phosphatidylethanolamine dioctadecanoyl + 0.010648 Phosphatidylglycerol dioctadecanoyl + 0.00309647 Ubiquinone-8 + 0.0250106 Peptidoglycan polymer (n subunits) + 0.010648 Diisoheptadecanoylphosphatidylethanolamine + 0.010648 Dianteisoheptadecanoylphosphatidylethanolamine + 0.010648 Diisoheptadecanoylphosphatidylglycerol + 0.010648 Dianteisoheptadecanoylphosphatidylglycerol + 0.010648 Stearoylcardiolipin (B. subtilis) + 0.010648 Isoheptadecanoylcardiolipin (B. subtilis) + 0.010648 Anteisoheptadecanoylcardiolipin (B. subtilis) + Protein biosynthesis + DNA replication + RNA transcription => 40 ADP + 39.9969 Phosphate + 0.484618 PPi + 40 H+ + 0.00309647 Dimethylbenzimidazole + 0.00309647 Cobinamide + Biomass + 0.00309647 apo-ACP + 0.0250106 Peptidoglycan polymer (n-1 subunits)